Cell wall biosynthesis in Ruminococcus torques ATCC 27756
Subsystem of AGORA 1.03 Ruminococcus torques ATCC 27756, a genome-scale metabolic model of Ruminococcus torques ATCC 27756. It holds 23 reactions and 16 genes.

- Acetyl-CoA + D-Glucosamine 1-phosphate → N-Acetyl-D-glucosamine 1-phosphate + Coenzyme A + proton in the cytosol. glucosamine-1-phosphate N-acetyltransferase (EC 2.3.1.157, 2.3.1.4), encoded by 411460.6.peg.734.
- ATP + Ammonium + Undecaprenyl-diphospho-N-acetylmuramoyl-(N-acetylglucosamine)-L-alanyl-D-glutamyl-L-lysyl-D-alanyl-D-alanine → ADP + proton + hydrogenphosphate + Undecaprenyl-diphospho-N-acetylmuramoyl-(N-acetylglucosamine)-L-alanyl-D-glutaminyl-L-lysyl-D-alanyl-D-alanine in the cytosol. glutamine synthetase (uaaAgld) (EC 6.3.1.2), encoded by 411460.6.peg.397.
- Glycerol 3-phosphate + fa6coa,Iso-C16:0 CoA Isohexadecanoyl-CoA ⇌ 1-hexadecanoyl-sn-glycerol 3-phosphate + Coenzyme A in the cytosol. Hexadecanoyl(palmitoyl)-glycerol-3-phosphate O-acyltransferase, encoded by 411460.6.peg.1144 and 411460.6.peg.1153.
- D-Glucosamine 1-phosphate ⇌ D-Glucosamine 6-phosphate in the cytosol. phosphoglucosamine mutase (EC 5.4.2.10), encoded by 411460.6.peg.13.
- Glycerol 3-phosphate + Stearoyl-CoA (n-C18:0CoA) → 1-octadecanoyl-sn-glycerol 3-phosphate + Coenzyme A in the cytosol. Stearoyl-glycerol-3-phosphate O-acyltransferase, encoded by 411460.6.peg.1144 and 411460.6.peg.1153.
- Glycerol 3-phosphate + Tetradecanoyl-CoA (n-C14:0CoA) ⇌ 1-tetradecanoyl-sn-glycerol 3-phosphate + Coenzyme A in the cytosol. Tetradecanoyl-CoA(myristoyl)-glycerol-3-phosphate O-acyltransferase, encoded by 411460.6.peg.1144 and 411460.6.peg.1153.
- Peptidoglycan polymer (n-1 subunits) + Prenol-45n teichoic acid-alanine substituted ⇌ glycerol teichoic acid (n=45), linked, D-ala substituted + Undecaprenyl phosphate in the cytosol. Teichoic acid D-alanine substituted export, encoded by 411460.6.peg.1474.
- UDP-N-acetylmuramoyl-L-alanyl-gamma-D-glutamyl-L-lysyl-D-alanyl-D-alanine + Undecaprenyl phosphate → Undecaprenyl-diphospho-N-acetylmuramoyl-L-alanyl-gamma-D-glutamyl-L-lysyl-D-alanyl-D-alanine + UMP in the cytosol. phospho-N-acetylmuramoyl-pentapeptide-transferase (gamma-glutamate) (EC 2.7.8.13), encoded by 411460.6.peg.1443.
- Undecaprenyl-diphospho-N-acetylmuramoyl-L-alanyl-gamma-D-glutamyl-L-lysyl-D-alanyl-D-alanine + UDP-N-acetyl-alpha-D-glucosamine(2-) → proton + Undecaprenyl-diphospho-N-acetylmuramoyl-(N-acetylglucosamine)-L-alanyl-gamma-D-glutamyl-L-lysyl-D-alanyl-D-alanine + UDP in the cytosol. UDP-N-acetylglucosamine-N-acetylmuramyl-(pentapeptide)pyrophosphoryl-undecaprenol N-acetylglucosamine transferase (EC 2.4.1.227), encoded by 411460.6.peg.2120.
- ATP + Ammonium + Undecaprenyl-diphospho-N-acetylmuramoyl-(N-acetylglucosamine)-L-alanyl-gamma-D-glutamyl-L-lysyl-D-alanyl-D-alanine → ADP + proton + hydrogenphosphate + Undecaprenyl-diphospho-N-acetylmuramoyl-(N-acetylglucosamine)-L-alanyl-D-isoglutaminyl-L-lysyl-D-alanyl-D-alanine in the cytosol. glutamine synthetase (uaaGgla) (EC 6.3.1.2, 6.3.5.-), encoded by 411460.6.peg.397.
- Undecaprenyl phosphate + UDP-N-acetylmuramoyl-L-alanyl-D-glutamyl-meso-2,6-diaminopimeloyl-D-alanyl-D-alanine → Undecaprenyl-diphospho-N-acetylmuramoyl-L-alanyl-D-glutamyl-meso-2,6-diaminopimeloyl-D-alanyl-D-alanine + UMP in the cytosol. phospho-N-acetylmuramoyl-pentapeptide-transferase (meso-2,6-diaminopimelate) (EC 2.7.8.13), encoded by 411460.6.peg.1443.
- UDP-N-acetyl-alpha-D-glucosamine(2-) + Undecaprenyl-diphospho-N-acetylmuramoyl-L-alanyl-D-glutamyl-meso-2,6-diaminopimeloyl-D-alanyl-D-alanine → proton + Undecaprenyl-diphospho-N-acetylmuramoyl-(N-acetylglucosamine)-L-ala-D-glu-meso-2,6-diaminopimeloyl-D-ala-D-ala + UDP in the cytosol. UDP-N-acetylglucosamine-N-acetylmuramyl-(pentapeptide)pyrophosphoryl-undecaprenol N-acetylglucosamine transferase (EC 2.4.1.227), encoded by 411460.6.peg.2120.
- ATP + Ammonium + Undecaprenyl-diphospho-N-acetylmuramoyl-(N-acetylglucosamine)-L-ala-D-glu-meso-2,6-diaminopimeloyl-D-ala-D-ala → ADP + proton + hydrogenphosphate + Undecaprenyl-diphospho-N-acetylmuramoyl-(N-acetylglucosamine)-L-alanyl-D-glutaminyl-meso-2,6-diaminopimeloyl-D-alanyl-D-alanine in the cytosol. glutamine synthetase (uaagmda) (EC 6.3.1.2), encoded by 411460.6.peg.397.
- Peptidoglycan polymer (n-1 subunits) + proton + Undecaprenyl-diphospho-N-acetylmuramoyl-(N-acetylglucosamine)-L-ala-D-glu-meso-2,6-diaminopimeloyl-D-ala-D-ala → Peptidoglycan polymer (n subunits) + carbon dioxide + Undecaprenyl diphosphate in the cytosol. Peptidoglycan subunit synthesis, encoded by 411460.6.peg.1416 or 411460.6.peg.868.
- Water + Undecaprenyl diphosphate → proton + hydrogenphosphate + Undecaprenyl phosphate in the cytosol. undecaprenyl-diphosphatase, encoded by 411460.6.peg.924.
- Peptidoglycan polymer (n-1 subunits) + Prenol-45n teichoic acid-glucose substituted ⇌ glycerol teichoic acid (n=45), linked, glucose substituted + Undecaprenyl phosphate in the cytosol. Teichoic acid glucose substituted export, encoded by 411460.6.peg.1474.
- Peptidoglycan polymer (n-1 subunits) + Prenol-45n teichoic acid ⇌ glycerol teichoic acid (n=45), linked, unsubstituted + Undecaprenyl phosphate in the cytosol. Teichoic acid unsubstituted export, encoded by 411460.6.peg.1474.
- proton + Nicotinamide adenine dinucleotide phosphate - reduced + UDP-N-acetyl-3-O-(1-carboxyvinyl)-D-glucosamine → Nicotinamide adenine dinucleotide phosphate + UDP-N-acetylmuramate in the cytosol. UDP-N-acetylenolpyruvoylglucosamine reductase (EC 1.3.1.98), encoded by 411460.6.peg.2032.
- L-alanine + ATP + UDP-N-acetylmuramate → ADP + proton + hydrogenphosphate + UDP-N-acetylmuramoyl-L-alanine in the cytosol. UDP-N-acetylmuramoyl-L-alanine synthetase (EC 6.3.2.8), encoded by 411460.6.peg.1613.
- ATP + D-Glutamate + UDP-N-acetylmuramoyl-L-alanine → ADP + proton + hydrogenphosphate + UDP-N-acetylmuramoyl-L-alanyl-D-glutamate in the cytosol. UDP-N-acetylmuramoyl-L-alanyl-D-glutamate synthetase (EC 6.3.2.9), encoded by 411460.6.peg.1442.
- meso-2,6-Diaminoheptanedioate + ATP + UDP-N-acetylmuramoyl-L-alanyl-D-glutamate → ADP + proton + hydrogenphosphate + UDP-N-acetylmuramoyl-L-alanyl-D-gamma-glutamyl-meso-2,6-diaminopimelate in the cytosol. UDP-N-acetylmuramoyl-L-alanyl-D-glutamyl-meso-2,6-diaminopimelate synthetase (EC 6.3.2.13), encoded by 411460.6.peg.900.
- D-Alanyl-D-alanine + ATP + UDP-N-acetylmuramoyl-L-alanyl-D-gamma-glutamyl-meso-2,6-diaminopimelate → ADP + proton + hydrogenphosphate + UDP-N-acetylmuramoyl-L-alanyl-D-glutamyl-meso-2,6-diaminopimeloyl-D-alanyl-D-alanine in the cytosol. UDP-N-acetylmuramoyl-L-alanyl-D-glutamyl-meso-2,6-diaminopimeloyl-D-alanyl-D-alanine synthetase (EC 6.3.2.10), encoded by 411460.6.peg.2144.
- Farnesyl diphosphate + 8 Isopentenyl diphosphate → 8 Diphosphate + Undecaprenyl diphosphate in the cytosol. Undecaprenyl diphosphate synthase (EC 2.5.1, 2.5.1.31, 2.5.1.), no gene assigned.

Genes: 411460.6.peg.734, 411460.6.peg.397, 411460.6.peg.1144, 411460.6.peg.1153, 411460.6.peg.1443, 411460.6.peg.1416, 411460.6.peg.868, 411460.6.peg.13, 411460.6.peg.1474, 411460.6.peg.900, 411460.6.peg.2120, 411460.6.peg.1442, 411460.6.peg.1613, 411460.6.peg.2032, 411460.6.peg.924, 411460.6.peg.2144